KBase model GCF_000236665.1: Exchange and demand reactions
Organism: Azospira oryzae PS
91 reactions.

Boundary reactions, extracellular space, leaves the system: Gly-Gln; Gly-Cys; L-Aspartate; D-Mannitol; L-methionine R-oxide; Sulfoacetate; hexanesulfonate; Gly-Met; Taurine; L-Cysteate; gly-asp-L; Vitamin B12; N-Acetyl-D-glucosamine; CELB; Fumarate; Gly-Phe; Glycerol-3-phosphate; Isethionate; D-Methionine; Sorbitol; Hg2+; Sucrose; Maltose; MOPS; Ala-His; Uracil; Ursin; Cys-Gly; H2S2O3; L-Valine; Ala-Gln; Cd2+; Cbl; L-alanylglycine; Ala-Leu; L-Methionine S-oxide; L-Glutamate; GLUM; Pb; L-Methionine; CO2; Succinate; Vitamin B12r; Gly-Tyr; ala-L-asp-L; Gly-Leu; methanesulfonate; ala-L-glu-L; gly-glu-L; met-L-ala-L; ocdca; Palmitate; L-Leucine; 4-Hydroxy-benzylalcohol; gly-pro-L; Myristic acid; PPi; TRHL; ethanesulfonate; Salicin; L-Isoleucine; Dulcose; D-Mannose; HYXN; butanesulfonate; ala-L-Thr-L; Fe(III)dicitrate; gly-asn-L; Citrate; D-Fructose.

Boundary reactions, extracellular space, both ways: Fe2+; Ni2+; Ca2+; O2; H+; Sulfate; Cl-; Mn2+; fe3; K+; Co2+; Phosphate; Cu2+; Zn2+; Mg; D-Glucose; NH3; Na+; H2O.

Boundary reactions, cytosol, leaves the system: Biomass; S-Adenosyl-4-methylthio-2-oxobutanoate.